A KEGG organism pathway
Organism: Sulfitobacter sp. CB2047 (Prokaryotes > Bacteria > Alphaproteobacteria > Sulfitobacter)
Genes are placed on KEGG's reference pathway by orthology. The organism may not use every step.
Only part of this genome's gene assignments is listed here.

[Reaction sequence 1 (genes listed for only part of it)]
1) D-Glyceraldehyde 3-phosphate + Pyruvate <=> 1-Deoxy-D-xylulose 5-phosphate. Reaction R05636.
2) 1-Deoxy-D-xylulose 5-phosphate => 2-C-Methyl-D-erythritol 4-phosphate. Reaction R05688.
3) 2-C-Methyl-D-erythritol 4-phosphate => 4-(Cytidine 5'-diphospho)-2-C-methyl-D-erythritol. Reaction R05633.
4) 4-(Cytidine 5'-diphospho)-2-C-methyl-D-erythritol => 2-Phospho-4-(cytidine 5'-diphospho)-2-C-methyl-D-erythritol. Reaction R05634.
5) 2-Phospho-4-(cytidine 5'-diphospho)-2-C-methyl-D-erythritol => 2-C-Methyl-D-erythritol 2,4-cyclodiphosphate. Reaction R05637.
6) 2-C-Methyl-D-erythritol 2,4-cyclodiphosphate => 1-Hydroxy-2-methyl-2-butenyl 4-diphosphate. 2-C-Methyl-D-erythritol 2,4-cyclodiphosphate + 2 Reduced ferredoxin <=> 1-Hydroxy-2-methyl-2-butenyl 4-diphosphate + H2O + 2 Oxidized ferredoxin (R08689, EC 1.17.7.1). Catalysed by (E)-4-hydroxy-3-methylbut-2-enyl-diphosphate synthase: ispG (IV89_001929). Alternatively: 1-Hydroxy-2-methyl-2-butenyl 4-diphosphate + H2O + Oxidized flavodoxin <=> 2-C-Methyl-D-erythritol 2,4-cyclodiphosphate + Reduced flavodoxin (R10859, EC 1.17.7.3). Catalysed by (E)-4-hydroxy-3-methylbut-2-enyl-diphosphate synthase: ispG.
7) 1-Hydroxy-2-methyl-2-butenyl 4-diphosphate => Isopentenyl diphosphate. 1-Hydroxy-2-methyl-2-butenyl 4-diphosphate + 2 Reduced ferredoxin + 2 H+ <=> Isopentenyl diphosphate + 2 Oxidized ferredoxin + H2O (R05884, EC 1.17.7.4). Catalysed by 4-hydroxy-3-methylbut-2-en-1-yl diphosphate reductase: ispH (IV89_000823).
8) Isopentenyl diphosphate <=> Dimethylallyl diphosphate (R01123, EC 5.3.3.2). Catalysed by isopentenyl-diphosphate Delta-isomerase: idi (IV89_000294).

[Further reactions]
1-Hydroxy-2-methyl-2-butenyl 4-diphosphate => Dimethylallyl diphosphate. Dimethylallyl diphosphate + 2 Oxidized ferredoxin + H2O <=> 1-Hydroxy-2-methyl-2-butenyl 4-diphosphate + 2 Reduced ferredoxin + 2 H+ (R08210, EC 1.17.7.4). Catalysed by 4-hydroxy-3-methylbut-2-en-1-yl diphosphate reductase: ispH.
trans,trans-Farnesyl diphosphate => di-trans,poly-cis-Undecaprenyl diphosphate. trans,trans-Farnesyl diphosphate + 8 Isopentenyl diphosphate <=> di-trans,poly-cis-Undecaprenyl diphosphate + 8 Diphosphate (R06447, EC 2.5.1.31). Catalysed by undecaprenyl diphosphate synthase: uppS (IV89_001846).

The pathway described above: Terpenoid backbone biosynthesis - Sulfitobacter sp. CB2047
KEGG pathway sulb00900
Class: Metabolism > Metabolism of terpenoids and polyketides

[Modules complete in this genome]
C5 isoprenoid biosynthesis, non-mevalonate pathway (M00096)
